One subsystem of AGORA2 Lactococcus lactis subsp cremoris MG1363, a genome-scale metabolic model of Lactococcus lactis subsp cremoris MG1363, version 2.01: 22 reactions and 15 genes.
Reactions are grouped by the subsystem they have in other AGORA2 strains.

reaction | equation | compartment | EC | gene rule | PMID
Carbamoyl-Phosphate Synthase (Glutamine-Hydrolysing) | 2 ATP + L-glutamine + H2O + Bicarbonate -> 2 ADP + Carbamoyl phosphate + L-glutamate + 2 H+ + phosphate | cytoplasm | 6.3.5.5 | 416870.9.1120_1.peg or 416870.9.909_4.peg | -
aspartate carbamoyltransferase | L-aspartate + Carbamoyl phosphate -> N-Carbamoyl-L-aspartate + H+ + phosphate | cytoplasm | 2.1.3.2 | 416870.9.908_5.peg | -
Dihydroorotase | (S)-dihydroorotate + H2O <-> N-Carbamoyl-L-aspartate + H+ | cytoplasm | 3.5.2.3 | 416870.9.1545_6.peg | -
CTP Synthase (Glutamine) | ATP + L-glutamine + H2O + UTP -> ADP + CTP + L-glutamate + 2 H+ + phosphate | cytoplasm | 6.3.4.2 | 416870.9.478_19.peg | -
Fumarate dependent DHORD | (S)-dihydroorotate + Fumarate -> Orotate + Succinate | cytoplasm | 1.3.98.1 | 416870.9.970_9.peg | -
Orotidine-5-phosphate pyrophosphate phosphoribosyltransferase | Orotate + 5-Phospho-alpha-D-ribose 1-diphosphate -> Orotidine 5-phosphate + Diphosphate | cytoplasm | 2.4.2.10 | 416870.9.1546_13.peg | -
Orotidine-5-Phosphate Decarboxylase | H+ + Orotidine 5-phosphate -> CO2 + UMP | cytoplasm | 4.1.1.23 | 416870.9.1138_14.peg | -
Uridine Kinase (ATP:Uridine) | ATP + Uridine -> ADP + H+ + UMP | cytoplasm | 2.7.1.213, 2.7.1.48 | LLMG_RS03940 | -
cytidine kinase (dCTP:Cytidine) | Cytidine + dCTP -> CMP + dCDP + H+ | cytoplasm | 2.7.1.48 | LLMG_RS03940 | -
cytidine kinase (dUTP:Cytidine) | Cytidine + dUTP -> CMP + dUDP + H+ | cytoplasm | 2.7.1.48 | LLMG_RS03940 | -
cytidine kinase (dATP:Cytidine) | Cytidine + dATP -> CMP + dADP + H+ | cytoplasm | 2.7.1.48 | LLMG_RS03940 | -
cytidine kinase (dGTP:Cytidine) | Cytidine + dGTP -> CMP + dGDP + H+ | cytoplasm | 2.7.1.48 | LLMG_RS03940 | -
cytidine kinase (dTTP:Cytidine) | Cytidine + dTTP -> CMP + dTDP + H+ | cytoplasm | 2.7.1.48 | LLMG_RS03940 | -
uridine kinase (GTP:Uridine) | GTP + Uridine -> GDP + H+ + UMP | cytoplasm | 2.7.1.48 | LLMG_RS03940 | -
uridine kinase (ITP:Uridine) | ITP(3-) + Uridine -> H+ + IDP(3-) + UMP | cytoplasm | 2.7.1.48 | LLMG_RS03940 | -
uridine kinase (UTP:Uridine) | Uridine + UTP -> H+ + UDP + UMP | cytoplasm | 2.7.1.48 | LLMG_RS03940 | -
uridine kinase (dCTP:Uridine) | dCTP + Uridine -> dCDP + H+ + UMP | cytoplasm | 2.7.1.48 | LLMG_RS03940 | -
uridine kinase (dUTP:Uridine) | dUTP + Uridine -> dUDP + H+ + UMP | cytoplasm | 2.7.1.48 | LLMG_RS03940 | -
uridine kinase (dATP:Uridine) | dATP + Uridine -> dADP + H+ + UMP | cytoplasm | 2.7.1.48 | LLMG_RS03940 | -
uridine kinase (dGTP:Uridine) | dGTP + Uridine -> dGDP + H+ + UMP | cytoplasm | 2.7.1.48 | LLMG_RS03940 | -
uridine kinase (dTTP:Uridine) | dTTP + Uridine -> dTDP + H+ + UMP | cytoplasm | 2.7.1.48 | LLMG_RS03940 | -
yUMP synthetase | alpha-D-Ribose 5-phosphate + uracil <-> H2O + Pseudouridine 5-phosphate | cytoplasm | 4.2.1.70 | (LLMG_RS02350 and LLMG_RS07220) or (unknown gene and LLMG_RS05585 and unknown gene and LLMG_RS12650 and LLMG_RS07670 and LLMG_RS06045) | -

Genes: 416870.9.908_5.peg, 416870.9.1120_1.peg, 416870.9.909_4.peg, 416870.9.478_19.peg, 416870.9.970_9.peg, 416870.9.1545_6.peg, 416870.9.1138_14.peg, 416870.9.1546_13.peg, LLMG_RS03940, LLMG_RS02350, LLMG_RS07220, LLMG_RS05585, LLMG_RS12650, LLMG_RS07670, LLMG_RS06045

Subsystem: Pyrimidine synthesis